One subsystem of Leptolyngbya_sp.O-77 (paromita98/RECONSTRUCTION-OF-GENOME-SCALE-METABOLIC-MODEL), a genome-scale metabolic model of an organism or community that the file does not name: 56 reactions and 11 genes.

reaction | equation | compartment | EC | gene rule | PMID
2,5-dioxopentanoate:NADP+ 5-oxidoreductase | H2O + NADP + 2,5-Dioxopentanoate <=> 2 H+ + 2-Oxoglutarate + NADPH | cytosol | 1.2.1.26 | NZ_AP017367_1_1610147_1608759 or NZ_AP017367_1_2937659_2939098 or NZ_AP017367_1_3377048_3378463 or NZ_AP017367_1_3406301_3404772 or NZ_AP017367_1_834829_833447 | -
Acetaldehyde:NAD+ oxidoreductase | H2O + NAD + Acetaldehyde => 2 H+ + NADH + Acetate | cytosol | 1.2.1.5 | NZ_AP017367_1_1610147_1608759 or NZ_AP017367_1_2937653_2939086 or NZ_AP017367_1_3377051_3378466 or NZ_AP017367_1_3406301_3404772 or NZ_AP017367_1_834829_833447 | -
3-aminopropanal:NAD+ oxidoreductase | 2 H+ + NADH + beta-Alanine <=> H2O + NAD + 3-Aminopropanal | cytosol | 1.2.1.5 | NZ_AP017367_1_1610147_1608759 or NZ_AP017367_1_2937653_2939086 or NZ_AP017367_1_3377051_3378466 or NZ_AP017367_1_3406301_3404772 or NZ_AP017367_1_834844_833453 | -
Butanoate:CoA ligase (AMP-forming) | ATP + CoA + Butyrate => PPi + H+ + AMP + Butyryl-CoA | cytosol | 6.2.1.2, 6.2.1.3 | NZ_AP017367_1_2399742_2401505 | -
Palmitate:CoA ligase (AMP-forming) | ATP + CoA + Palmitate => PPi + H+ + AMP + Palmitoyl-CoA | cytosol | 6.2.1.2, 6.2.1.3 | NZ_AP017367_1_2399742_2401505 | -
D-Glyceraldehyde:NAD+ oxidoreductase | H2O + NAD + D-Glyceraldehyde => 2 H+ + NADH + Glycerate | cytosol | 1.2.1.3, 1.1.1.70 | NZ_AP017367_1_1610147_1608759 or NZ_AP017367_1_2937653_2939086 or NZ_AP017367_1_3377048_3378463 or NZ_AP017367_1_3406301_3404772 or NZ_AP017367_1_834829_833447 | -
4-Aminobutyraldehyde:NAD+ oxidoreductase | H2O + NADP + 4-Aminobutanal => 2 H+ + NADPH + GABA | cytosol | 1.2.1.3, 1.1.1.70 | NZ_AP017367_1_1610147_1608759 or NZ_AP017367_1_2937653_2939086 or NZ_AP017367_1_3377048_3378463 or NZ_AP017367_1_3406301_3404772 or NZ_AP017367_1_834829_833447 | -
4-aminobutanal:NAD+ 1-oxidoreductase | H2O + NAD + 4-Aminobutanal => 2 H+ + NADH + GABA | cytosol | 1.2.1.19, 1.5.1.35 | NZ_AP017367_1_1610147_1608759 or NZ_AP017367_1_2937653_2939086 or NZ_AP017367_1_3377048_3378463 or NZ_AP017367_1_3406301_3404772 or NZ_AP017367_1_834844_833453 | -
Indole-3-acetaldehyde:NAD+ oxidoreductase | H2O + NAD + Indoleacetaldehyde <=> 2 H+ + NADH + Indoleacetate | cytosol | 1.2.1.3, 1.1.1.70 | NZ_AP017367_1_1610147_1608759 or NZ_AP017367_1_2937653_2939086 or NZ_AP017367_1_3377048_3378463 or NZ_AP017367_1_3406301_3404772 or NZ_AP017367_1_834829_833447 | -
2-Propyn-1-al:NAD+ oxidoreductase | H2O + NAD + 2-Propyn-1-al <=> 2 H+ + NADH + Propynoate | cytosol | 1.2.1.3, 1.1.1.70 | NZ_AP017367_1_1610147_1608759 or NZ_AP017367_1_2937653_2939086 or NZ_AP017367_1_3377048_3378463 or NZ_AP017367_1_3406301_3404772 or NZ_AP017367_1_834829_833447 | -
D-Glucuronolactone:NAD+ oxidoreductase | 2 H2O + NAD + Glucurone => 3 H+ + NADH + D-Glucarate | cytosol | 1.2.1.3, 1.1.1.70 | NZ_AP017367_1_1610147_1608759 or NZ_AP017367_1_2937653_2939086 or NZ_AP017367_1_3377048_3378463 or NZ_AP017367_1_3406301_3404772 or NZ_AP017367_1_834829_833447 | -
4-Trimethylammoniobutanal:NAD+ 1-oxidoreductase | H2O + NAD + 4-Trimethylammoniobutanal <=> 2 H+ + NADH + gamma-butyrobetaine | cytosol | 1.2.1.47 | NZ_AP017367_1_1610186_1608744 or NZ_AP017367_1_2937653_2939086 or NZ_AP017367_1_3377036_3378457 or NZ_AP017367_1_3406301_3404772 or NZ_AP017367_1_834829_833447 | -
3,4-Dihydroxyphenylacetaldehyde:NAD+ oxidoreductase | H2O + NAD + Protocatechuatealdehyde <=> 2 H+ + NADH + Homoprotocatechuate | cytosol | 1.2.1.5 | NZ_AP017367_1_1610147_1608759 or NZ_AP017367_1_2937653_2939086 or NZ_AP017367_1_3377051_3378466 or NZ_AP017367_1_3406301_3404772 or NZ_AP017367_1_834844_833453 | -
(S)-Methylmalonate semialdehyde:NAD+ oxidoreductase | H2O + NAD + 3-Oxo-2-methylpropanoate <=> 2 H+ + NADH + Methylmalonate | cytosol | 1.2.1.3, 1.1.1.70 | NZ_AP017367_1_1610147_1608759 or NZ_AP017367_1_2937653_2939086 or NZ_AP017367_1_3377048_3378463 or NZ_AP017367_1_3406301_3404772 or NZ_AP017367_1_834829_833447 | -
Imidazole acetaldehyde:NAD+ oxidoreductase | H2O + NAD + Imidazole acetaldehyde <=> 2 H+ + NADH + 4-Imidazoleacetate | cytosol | 1.2.1.3, 1.1.1.70 | NZ_AP017367_1_1610147_1608759 or NZ_AP017367_1_2937653_2939086 or NZ_AP017367_1_3377048_3378463 or NZ_AP017367_1_3406301_3404772 or NZ_AP017367_1_834829_833447 | -
3alpha,7alpha-Dihydroxy-5beta-cholestan-26-al:NAD+ oxidoreductase | H2O + NAD + 3alpha,7alpha-Dihydroxy-5beta-cholestan-26-al <=> 2 H+ + NADH + 3alpha,7alpha-Dihydroxy-5beta-cholestanate | cytosol | 1.2.1.3, 1.1.1.70 | NZ_AP017367_1_1610147_1608759 or NZ_AP017367_1_2937653_2939086 or NZ_AP017367_1_3377048_3378463 or NZ_AP017367_1_3406301_3404772 or NZ_AP017367_1_834829_833447 | -
3,4-Dihydroxymandelaldehyde:NAD+ oxidoreductase | H2O + NAD + 3,4-Dihydroxymandelaldehyde <=> 2 H+ + NADH + Dihydroxymandelic acid | cytosol | 1.2.1.5 | NZ_AP017367_1_1610147_1608759 or NZ_AP017367_1_2937653_2939086 or NZ_AP017367_1_3377051_3378466 or NZ_AP017367_1_3406301_3404772 or NZ_AP017367_1_834829_833447 | -
3-Methoxy-4-hydroxyphenylglycolaldehyde:NAD+ oxidoreductase | H2O + NAD + 3-Methoxy-4-hydroxyphenylglycolaldehyde <=> 2 H+ + NADH + Vanillylmandelic acid | cytosol | 1.2.1.5 | NZ_AP017367_1_1610147_1608759 or NZ_AP017367_1_2937653_2939086 or NZ_AP017367_1_3377051_3378466 or NZ_AP017367_1_3406301_3404772 or NZ_AP017367_1_834829_833447 | -
5-Hydroxyindoleacetaldehyde:NAD+ oxidoreductase | H2O + NAD + 5-Hydroxyindoleacetaldehyde <=> 2 H+ + NADH + 5-Hydroxyindoleacetate | cytosol | 1.2.1.3, 1.1.1.70 | NZ_AP017367_1_1610147_1608759 or NZ_AP017367_1_2937653_2939086 or NZ_AP017367_1_3377048_3378463 or NZ_AP017367_1_3406301_3404772 or NZ_AP017367_1_834829_833447 | -
N4-Acetylaminobutanal:NAD+ oxidoreductase | H2O + NAD + N4-Acetylaminobutanal <=> 2 H+ + NADH + 4-Acetamidobutanoate | cytosol | 1.2.1.3, 1.1.1.70 | NZ_AP017367_1_1610147_1608759 or NZ_AP017367_1_2937653_2939086 or NZ_AP017367_1_3377048_3378463 or NZ_AP017367_1_3406301_3404772 or NZ_AP017367_1_834829_833447 | -
Chloroacetaldehyde:NAD+ oxidoreductase | H2O + NAD + 2-Chloroethanal <=> 2 H+ + NADH + Chloroacetic acid | cytosol | 1.2.1.3, 1.1.1.70 | NZ_AP017367_1_1610147_1608759 or NZ_AP017367_1_2937653_2939086 or NZ_AP017367_1_3377048_3378463 or NZ_AP017367_1_3406301_3404772 or NZ_AP017367_1_834829_833447 | -
Aldehyde:NAD+ oxidoreductase | H2O + NAD + Perillaldehyde <=> 2 H+ + NADH + Perillic acid | cytosol | 1.2.1.3, 1.1.1.70 | NZ_AP017367_1_1610147_1608759 or NZ_AP017367_1_2937653_2939086 or NZ_AP017367_1_3377048_3378463 or NZ_AP017367_1_3406301_3404772 or NZ_AP017367_1_834829_833447 | -
FACOAL140(ISO) | ATP + CoA + fa1 => PPi + AMP + fa1coa | cytosol | 6.2.1.2, 6.2.1.3 | NZ_AP017367_1_2399742_2401505 | -
FACOAL150(anteiso) | ATP + CoA + fa4 => PPi + AMP + fa4coa | cytosol | 6.2.1.2, 6.2.1.3 | NZ_AP017367_1_2399742_2401505 | -
FACOAL150(ISO) | ATP + CoA + fa3 => PPi + AMP + fa3coa | cytosol | 6.2.1.2, 6.2.1.3 | NZ_AP017367_1_2399742_2401505 | -
FACOAL160(ISO) | ATP + CoA + fa6 => PPi + AMP + fa6coa | cytosol | 6.2.1.2, 6.2.1.3 | NZ_AP017367_1_2399742_2401505 | -
FACOAL170(anteiso) | ATP + CoA + fa12 => PPi + AMP + fa12coa | cytosol | 6.2.1.2, 6.2.1.3 | NZ_AP017367_1_2399742_2401505 | -
FACOAL170(ISO) | ATP + CoA + fa11 => PPi + AMP + fa11coa | cytosol | 6.2.1.2, 6.2.1.3 | NZ_AP017367_1_2399742_2401505 | -
acyl-coenzyme A ligase | ATP + CoA + Myristic acid => PPi + H+ + AMP + Myristoyl-CoA | cytosol | 6.2.1.2, 6.2.1.3 | NZ_AP017367_1_2399742_2401505 | -
fatty-acid-CoA ligase (decanoate transport via vectoral Co-A coupling) | ATP [cytosol] + CoA [cytosol] + H+ [extracellular space] + Decanoate [extracellular space] => PPi [cytosol] + 2 H+ [cytosol] + AMP [cytosol] + Decanoyl-CoA [cytosol] | several | 6.2.1.2, 6.2.1.3 | NZ_AP017367_1_2399742_2401505 | -
fatty-acid-CoA ligase (dodecanoate transport via vectoral Co-A coupling) | ATP [cytosol] + CoA [cytosol] + H+ [extracellular space] + ddca [extracellular space] => PPi [cytosol] + 2 H+ [cytosol] + AMP [cytosol] + Lauroyl-CoA [cytosol] | several | 6.2.1.2, 6.2.1.3 | NZ_AP017367_1_2399742_2401505 | -
fatty-acid-CoA ligase (tetradecanoate transport via vectoral Co-A coupling) | ATP [cytosol] + CoA [cytosol] + H+ [extracellular space] + Myristic acid [extracellular space] => PPi [cytosol] + 2 H+ [cytosol] + AMP [cytosol] + Myristoyl-CoA [cytosol] | several | 6.2.1.2, 6.2.1.3 | NZ_AP017367_1_2399742_2401505 | -
fatty-acid-CoA ligase (tetradecenoate transport via vectoral Co-A coupling) | ATP [cytosol] + CoA [cytosol] + H+ [extracellular space] + tetradecenoate [extracellular space] => PPi [cytosol] + H+ [cytosol] + AMP [cytosol] + Tetradecenoyl-CoA [cytosol] | several | 6.2.1.2, 6.2.1.3 | NZ_AP017367_1_2399742_2401505 | -
fatty-acid-CoA ligase (hexadecanoate transport via vectoral Co-A coupling) | ATP [cytosol] + CoA [cytosol] + H+ [extracellular space] + Palmitate [extracellular space] => PPi [cytosol] + 2 H+ [cytosol] + AMP [cytosol] + Palmitoyl-CoA [cytosol] | several | 6.2.1.2, 6.2.1.3 | NZ_AP017367_1_2399742_2401505 | -
fatty-acid-CoA ligase (hexadecenoate transport via vectoral Co-A coupling) | ATP [cytosol] + CoA [cytosol] + H+ [extracellular space] + hexadecenoate [extracellular space] => PPi [cytosol] + H+ [cytosol] + AMP [cytosol] + Hexadecenoyl-CoA [cytosol] | several | 6.2.1.2, 6.2.1.3 | NZ_AP017367_1_2399742_2401505 | -
fatty-acid-CoA ligase (octadecanoate transport via vectoral Co-A coupling) | ATP [cytosol] + CoA [cytosol] + H+ [extracellular space] + ocdca [extracellular space] => PPi [cytosol] + 2 H+ [cytosol] + AMP [cytosol] + strcoa [cytosol] | several | 6.2.1.2, 6.2.1.3 | NZ_AP017367_1_2399742_2401505 | -
fatty-acid-CoA ligase (octadecenoate transport via vectoral Co-A coupling) | ATP [cytosol] + CoA [cytosol] + H+ [extracellular space] + octadecenoate [extracellular space] => PPi [cytosol] + H+ [cytosol] + AMP [cytosol] + Octadecenoyl-CoA [cytosol] | several | 6.2.1.2, 6.2.1.3 | NZ_AP017367_1_2399742_2401505 | -
fatty-acid-CoA ligase (hexanoate transport via vectoral Co-A coupling) | ATP [cytosol] + CoA [cytosol] + H+ [extracellular space] + Hexanoate [extracellular space] => PPi [cytosol] + 2 H+ [cytosol] + AMP [cytosol] + Hexanoyl-CoA [cytosol] | several | 6.2.1.2, 6.2.1.3 | NZ_AP017367_1_2399742_2401505 | -
fatty-acid-CoA ligase (octanoate transport via vectoral Co-A coupling) | ATP [cytosol] + CoA [cytosol] + H+ [extracellular space] + octanoate [extracellular space] => PPi [cytosol] + 2 H+ [cytosol] + AMP [cytosol] + Octanoyl-CoA [cytosol] | several | 6.2.1.2, 6.2.1.3 | NZ_AP017367_1_2399742_2401505 | -
fatty-acid--CoA ligase (octadecynoate) | ATP + CoA + octadecynoate => PPi + AMP + Octadecynoyl-CoA | cytosol | 6.2.1.2, 6.2.1.3 | NZ_AP017367_1_2399742_2401505 | -
acyl-coenzyme A ligase | ATP + CoA + ocdca => PPi + H+ + AMP + strcoa | cytosol | 6.2.1.2, 6.2.1.3 | NZ_AP017367_1_2399742_2401505 | -
acyl-coenzyme A ligase | ATP + CoA + ddca => PPi + H+ + AMP + Lauroyl-CoA | cytosol | 6.2.1.2, 6.2.1.3 | NZ_AP017367_1_2399742_2401505 | -
fatty-acid--CoA ligase (decanoate), peroxisomal | ATP + CoA + Decanoate => PPi + H+ + AMP + Decanoyl-CoA | cytosol | 6.2.1.2, 6.2.1.3 | NZ_AP017367_1_2399742_2401505 | -
1-octanal dehydrogenase (NAD+) | H2O + NAD + octanal <=> 2 H+ + NADH + octanoate | cytosol | 1.2.1.3, 1.1.1.70 | NZ_AP017367_1_1610147_1608759 or NZ_AP017367_1_2937653_2939086 or NZ_AP017367_1_3377048_3378463 or NZ_AP017367_1_3406301_3404772 or NZ_AP017367_1_834829_833447 | -
octanoyl-CoA ligase | ATP + CoA + octanoate => PPi + H+ + AMP + Octanoyl-CoA | cytosol | 6.2.1.2, 6.2.1.3 | NZ_AP017367_1_2399742_2401505 | -
fatty aldehyde dehydrogenase | H2O + NAD + 1-Octanal <=> 2 H+ + NADH + octanoate | cytosol | 1.2.1.3, 1.1.1.70 | NZ_AP017367_1_1610147_1608759 or NZ_AP017367_1_2937653_2939086 or NZ_AP017367_1_3377048_3378463 or NZ_AP017367_1_3406301_3404772 or NZ_AP017367_1_834829_833447 | -
fatty-acid--CoA ligase (Iso-C16:1) | ATP + CoA + Fatty acid (Iso-C16:1) <=> PPi + H+ + AMP + Iso-C16:1 CoA | cytosol | 6.2.1.2, 6.2.1.3 | NZ_AP017367_1_2399742_2401505 | -
fatty-acid--CoA ligase (anteiso-C17:1) | ATP + CoA + Fatty acid (Anteiso-C17:1) <=> PPi + H+ + AMP + Anteiso-C17:1 CoA | cytosol | 6.2.1.2, 6.2.1.3 | NZ_AP017367_1_2399742_2401505 | -
fatty-acid--CoA ligase (Iso-C17:1) | ATP + CoA + Fatty acid (Iso-C17:1) <=> PPi + H+ + AMP + Iso-C17:1 CoA | cytosol | 6.2.1.2, 6.2.1.3 | NZ_AP017367_1_2399742_2401505 | -
fatty-acid--CoA ligase (Iso-C14:0) | ATP + CoA + fa1 => PPi + AMP + Iso-C14:0 CoA | cytosol | 6.2.1.2, 6.2.1.3 | NZ_AP017367_1_2399742_2401505 | -
fatty-acid--CoA ligase (anteiso-C15:0) | ATP + CoA + fa4 => PPi + AMP + Anteiso-C15:0 CoA | cytosol | 6.2.1.2, 6.2.1.3 | NZ_AP017367_1_2399742_2401505 | -
fatty-acid--CoA ligase (Iso-C15:0) | ATP + CoA + fa3 => PPi + AMP + Iso-C15:0 CoA | cytosol | 6.2.1.2, 6.2.1.3 | NZ_AP017367_1_2399742_2401505 | -
fatty-acid--CoA ligase (Iso-C16:0) | ATP + CoA + fa6 => PPi + AMP + Iso-C16:0 CoA | cytosol | 6.2.1.2, 6.2.1.3 | NZ_AP017367_1_2399742_2401505 | -
fatty-acid--CoA ligase (Iso-C17:0) | ATP + CoA + fa11 => PPi + AMP + Iso-C17:0 CoA | cytosol | 6.2.1.2, 6.2.1.3 | NZ_AP017367_1_2399742_2401505 | -
acyl coa transferase (c18:1(c9)) | ATP + CoA + Oleate => PPi + H+ + AMP + cis-octadec-9-enoyl-coa | cytosol | 6.2.1.2, 6.2.1.3 | NZ_AP017367_1_2399742_2401505 | -
3-Butyn-1-al:NAD+ oxidoreductase | H2O + NAD + 3-Butyn-1-al <=> 2 H+ + NADH + 3-Butynoate | cytosol | 1.2.1.3, 1.1.1.70 | NZ_AP017367_1_1610147_1608759 or NZ_AP017367_1_2937653_2939086 or NZ_AP017367_1_3377048_3378463 or NZ_AP017367_1_3406301_3404772 or NZ_AP017367_1_834829_833447 | -

Subsystem: fatty acid alpha-oxidation II